One subsystem of Model Exported from COBRA Toolbox (emilpaulitz/PCM), a genome-scale metabolic model of an organism or community that the file does not name: 3 reactions and 1 gene.

reaction | equation | compartment | EC | gene rule | PMID
phytyl-diphosphate:2-carboxy-1,4-naphthoquinone phytyltransferase | [PR010401] Phytyl_diphosphate + 2-Carboxy-1,4-naphthoquinone => CO2, carbon dioxide + Diphosphate, Pyrophosphate + 2-Phytyl-1,4-naphthoquinone | chloroplast | 2.5.1.130 | - | -
NADPH:demethylphylloquinone oxidoreductase | Nicotinamide adenine dinucleotide phosphate - reduced + H+, proton + 2-Phytyl-1,4-naphthoquinone <=> Nicotinamide adenine dinucleotide phosphate + Demethylphylloquinol | chloroplast | 1.6.5.12 | LOC11437509 | -
S-adenosyl-L-methionine:2-phytyl-1,4-naphthoquinol C-methyltransferase | S-Adenosylmethionine + Demethylphylloquinol <=> Adenosylhomocysteine + H+, proton + Phylloquinol | chloroplast | 2.1.1.329 | - | -

Subsystem: MetaCyc:phylloquinol biosynthesis